One subsystem of Path2Models BMID000000142313, a genome-scale metabolic model of Mycoplasma genitalium M2321: 2 reactions and 2 genes.
The model assigns no subsystems; reactions are grouped by the KEGG pathway of their KEGG reaction, so a group may be only a fragment of its pathway. Arrows are two-way because the pipeline did not curate directions.

1. D-Ribulose-5-phosphate 3-epimerase, EC 5.1.3.1
   D-xylulose 5-phosphate(2-) <=> D-ribulose 5-phosphate(2-)  (intracellular)
   Genes: CM9_00620

2. UTP:alpha-D-glucose-1-phosphate uridylyltransferase, EC 2.7.7.9
   H(+) + diphosphate(3-) + UDP-D-glucose(2-) <=> H(+) + UTP (3-) + alpha-D-glucose 1-phosphate(2-)  (intracellular)
   Genes: CM9_02665

Subsystem: Pentose and glucuronate interconversions